Organism: Drosophila melanogaster

Reactions catalysed
PG(15:0/20:4(5Z,8Z,11Z,14Z)) + CDP-DG(20:4(5Z,8Z,11Z,14Z)/22:1(13Z)) => CL(15:0/20:4(5Z,8Z,11Z,14Z)/20:4(5Z,8Z,11Z,14Z)/22:1(13Z)) + Cytidine monophosphate
PG(15:0/20:4(5Z,8Z,11Z,14Z)) + CDP-DG(20:4(8Z,11Z,14Z,17Z)/20:4(8Z,11Z,14Z,17Z)) => CL(15:0/20:4(5Z,8Z,11Z,14Z)/20:4(8Z,11Z,14Z,17Z)/20:4(8Z,11Z,14Z,17Z)) + Cytidine monophosphate
PG(15:0/20:4(5Z,8Z,11Z,14Z)) + CDP-DG(20:4(8Z,11Z,14Z,17Z)/22:0) => CL(15:0/20:4(5Z,8Z,11Z,14Z)/20:4(8Z,11Z,14Z,17Z)/22:0) + Cytidine monophosphate
PG(15:0/20:4(5Z,8Z,11Z,14Z)) + CDP-DG(20:4(8Z,11Z,14Z,17Z)/22:1(13Z)) => CL(15:0/20:4(5Z,8Z,11Z,14Z)/20:4(8Z,11Z,14Z,17Z)/22:1(13Z)) + Cytidine monophosphate
PG(15:0/20:4(5Z,8Z,11Z,14Z)) + CDP-DG(22:0/22:0) => CL(15:0/20:4(5Z,8Z,11Z,14Z)/22:0/22:0) + Cytidine monophosphate
PG(15:0/20:4(5Z,8Z,11Z,14Z)) + CDP-DG(22:0/22:1(13Z)) => CL(15:0/20:4(5Z,8Z,11Z,14Z)/22:0/22:1(13Z)) + Cytidine monophosphate
PG(15:0/20:4(5Z,8Z,11Z,14Z)) + CDP-DG(22:1(13Z)/22:1(13Z)) => CL(15:0/20:4(5Z,8Z,11Z,14Z)/22:1(13Z)/22:1(13Z)) + Cytidine monophosphate
PG(15:0/20:4(8Z,11Z,14Z,17Z)) + CDP-DG(20:4(8Z,11Z,14Z,17Z)/20:4(8Z,11Z,14Z,17Z)) => CL(15:0/20:4(8Z,11Z,14Z,17Z)/20:4(8Z,11Z,14Z,17Z)/20:4(8Z,11Z,14Z,17Z)) + Cytidine monophosphate
PG(15:0/20:4(8Z,11Z,14Z,17Z)) + CDP-DG(20:4(8Z,11Z,14Z,17Z)/22:0) => CL(15:0/20:4(8Z,11Z,14Z,17Z)/20:4(8Z,11Z,14Z,17Z)/22:0) + Cytidine monophosphate
PG(15:0/20:4(8Z,11Z,14Z,17Z)) + CDP-DG(20:4(8Z,11Z,14Z,17Z)/22:1(13Z)) => CL(15:0/20:4(8Z,11Z,14Z,17Z)/20:4(8Z,11Z,14Z,17Z)/22:1(13Z)) + Cytidine monophosphate
PG(15:0/20:4(8Z,11Z,14Z,17Z)) + CDP-DG(22:0/22:0) => CL(15:0/20:4(8Z,11Z,14Z,17Z)/22:0/22:0) + Cytidine monophosphate
PG(15:0/20:4(8Z,11Z,14Z,17Z)) + CDP-DG(22:0/22:1(13Z)) => CL(15:0/20:4(8Z,11Z,14Z,17Z)/22:0/22:1(13Z)) + Cytidine monophosphate
PG(15:0/20:4(8Z,11Z,14Z,17Z)) + CDP-DG(22:1(13Z)/22:1(13Z)) => CL(15:0/20:4(8Z,11Z,14Z,17Z)/22:1(13Z)/22:1(13Z)) + Cytidine monophosphate
PG(15:0/22:0) + CDP-DG(22:0/22:0) => CL(15:0/22:0/22:0/22:0) + Cytidine monophosphate
PG(15:0/22:0) + CDP-DG(22:0/22:1(13Z)) => CL(15:0/22:0/22:0/22:1(13Z)) + Cytidine monophosphate
PG(15:0/22:0) + CDP-DG(22:1(13Z)/22:1(13Z)) => CL(15:0/22:0/22:1(13Z)/22:1(13Z)) + Cytidine monophosphate
PG(15:0/22:1(13Z)) + CDP-DG(22:1(13Z)/22:1(13Z)) => CL(15:0/22:1(13Z)/22:1(13Z)/22:1(13Z)) + Cytidine monophosphate
PG(16:0/16:0) + CDP-DG(16:0/16:0) => CL(16:0/16:0/16:0/16:0) + Cytidine monophosphate
PG(16:0/16:0) + CDP-DG(16:0/16:1(9Z)) => CL(16:0/16:0/16:0/16:1(9Z)) + Cytidine monophosphate
PG(16:0/16:0) + CDP-DG(16:0/18:0) => CL(16:0/16:0/16:0/18:0) + Cytidine monophosphate
PG(16:0/16:0) + CDP-DG(16:0/18:1(9Z)) => CL(16:0/16:0/16:0/18:1(9Z)) + Cytidine monophosphate
PG(16:0/16:0) + CDP-DG(16:0/18:1(11Z)) => CL(16:0/16:0/16:0/18:1(11Z)) + Cytidine monophosphate
PG(16:0/16:0) + CDP-DG(16:0/18:2(9Z,12Z)) => CL(16:0/16:0/16:0/18:2(9Z,12Z)) + Cytidine monophosphate
PG(16:0/16:0) + CDP-DG(16:0/18:3(9Z,12Z,15Z)) => CL(16:0/16:0/16:0/18:3(9Z,12Z,15Z)) + Cytidine monophosphate
PG(16:0/16:0) + CDP-DG(16:0/20:0) => CL(16:0/16:0/16:0/20:0) + Cytidine monophosphate
PG(16:0/16:0) + CDP-DG(16:0/20:1(11Z)) => CL(16:0/16:0/16:0/20:1(11Z)) + Cytidine monophosphate
PG(16:0/16:0) + CDP-DG(16:0/20:4(5Z,8Z,11Z,14Z)) => CL(16:0/16:0/16:0/20:4(5Z,8Z,11Z,14Z)) + Cytidine monophosphate
PG(16:0/16:0) + CDP-DG(16:0/20:4(8Z,11Z,14Z,17Z)) => CL(16:0/16:0/16:0/20:4(8Z,11Z,14Z,17Z)) + Cytidine monophosphate
PG(16:0/16:0) + CDP-DG(16:0/22:0) => CL(16:0/16:0/16:0/22:0) + Cytidine monophosphate
PG(16:0/16:0) + CDP-DG(16:0/22:1(13Z)) => CL(16:0/16:0/16:0/22:1(13Z)) + Cytidine monophosphate
PG(16:0/16:0) + CDP-DG(16:1(9Z)/16:1(9Z)) => CL(16:0/16:0/16:1(9Z)/16:1(9Z)) + Cytidine monophosphate
PG(16:0/16:0) + CDP-DG(16:1(9Z)/18:0) => CL(16:0/16:0/16:1(9Z)/18:0) + Cytidine monophosphate
PG(16:0/16:0) + CDP-DG(16:1(9Z)/18:1(9Z)) => CL(16:0/16:0/16:1(9Z)/18:1(9Z)) + Cytidine monophosphate
PG(16:0/16:0) + CDP-DG(16:1(9Z)/18:1(11Z)) => CL(16:0/16:0/16:1(9Z)/18:1(11Z)) + Cytidine monophosphate
PG(16:0/16:0) + CDP-DG(16:1(9Z)/18:2(9Z,12Z)) => CL(16:0/16:0/16:1(9Z)/18:2(9Z,12Z)) + Cytidine monophosphate
PG(16:0/16:0) + CDP-DG(16:1(9Z)/18:3(9Z,12Z,15Z)) => CL(16:0/16:0/16:1(9Z)/18:3(9Z,12Z,15Z)) + Cytidine monophosphate
PG(16:0/16:0) + CDP-DG(16:1(9Z)/20:0) => CL(16:0/16:0/16:1(9Z)/20:0) + Cytidine monophosphate
PG(16:0/16:0) + CDP-DG(16:1(9Z)/20:1(11Z)) => CL(16:0/16:0/16:1(9Z)/20:1(11Z)) + Cytidine monophosphate
PG(16:0/16:0) + CDP-DG(16:1(9Z)/20:4(5Z,8Z,11Z,14Z)) => CL(16:0/16:0/16:1(9Z)/20:4(5Z,8Z,11Z,14Z)) + Cytidine monophosphate
PG(16:0/16:0) + CDP-DG(16:1(9Z)/20:4(8Z,11Z,14Z,17Z)) => CL(16:0/16:0/16:1(9Z)/20:4(8Z,11Z,14Z,17Z)) + Cytidine monophosphate
PG(16:0/16:0) + CDP-DG(16:1(9Z)/22:0) => CL(16:0/16:0/16:1(9Z)/22:0) + Cytidine monophosphate
PG(16:0/16:0) + CDP-DG(16:1(9Z)/22:1(13Z)) => CL(16:0/16:0/16:1(9Z)/22:1(13Z)) + Cytidine monophosphate
PG(16:0/16:0) + CDP-DG(18:0/18:0) => CL(16:0/16:0/18:0/18:0) + Cytidine monophosphate
PG(16:0/16:0) + CDP-DG(18:0/18:1(9Z)) => CL(16:0/16:0/18:0/18:1(9Z)) + Cytidine monophosphate
PG(16:0/16:0) + CDP-DG(18:0/18:1(11Z)) => CL(16:0/16:0/18:0/18:1(11Z)) + Cytidine monophosphate
PG(16:0/16:0) + CDP-DG(18:0/18:2(9Z,12Z)) => CL(16:0/16:0/18:0/18:2(9Z,12Z)) + Cytidine monophosphate
PG(16:0/16:0) + CDP-DG(18:0/18:3(9Z,12Z,15Z)) => CL(16:0/16:0/18:0/18:3(9Z,12Z,15Z)) + Cytidine monophosphate
PG(16:0/16:0) + CDP-DG(18:0/20:0) => CL(16:0/16:0/18:0/20:0) + Cytidine monophosphate
PG(16:0/16:0) + CDP-DG(18:0/20:1(11Z)) => CL(16:0/16:0/18:0/20:1(11Z)) + Cytidine monophosphate
PG(16:0/16:0) + CDP-DG(18:0/20:4(5Z,8Z,11Z,14Z)) => CL(16:0/16:0/18:0/20:4(5Z,8Z,11Z,14Z)) + Cytidine monophosphate
PG(16:0/16:0) + CDP-DG(18:0/20:4(8Z,11Z,14Z,17Z)) => CL(16:0/16:0/18:0/20:4(8Z,11Z,14Z,17Z)) + Cytidine monophosphate
PG(16:0/16:0) + CDP-DG(18:0/22:0) => CL(16:0/16:0/18:0/22:0) + Cytidine monophosphate
PG(16:0/16:0) + CDP-DG(18:0/22:1(13Z)) => CL(16:0/16:0/18:0/22:1(13Z)) + Cytidine monophosphate
PG(16:0/16:0) + CDP-DG(18:1(9Z)/18:1(9Z)) => CL(16:0/16:0/18:1(9Z)/18:1(9Z)) + Cytidine monophosphate
PG(16:0/16:0) + CDP-DG(18:1(9Z)/18:1(11Z)) => CL(16:0/16:0/18:1(9Z)/18:1(11Z)) + Cytidine monophosphate
PG(16:0/16:0) + CDP-DG(18:1(9Z)/18:2(9Z,12Z)) => CL(16:0/16:0/18:1(9Z)/18:2(9Z,12Z)) + Cytidine monophosphate
PG(16:0/16:0) + CDP-DG(18:1(9Z)/18:3(9Z,12Z,15Z)) => CL(16:0/16:0/18:1(9Z)/18:3(9Z,12Z,15Z)) + Cytidine monophosphate
PG(16:0/16:0) + CDP-DG(18:1(9Z)/20:0) => CL(16:0/16:0/18:1(9Z)/20:0) + Cytidine monophosphate
PG(16:0/16:0) + CDP-DG(18:1(9Z)/20:1(11Z)) => CL(16:0/16:0/18:1(9Z)/20:1(11Z)) + Cytidine monophosphate
PG(16:0/16:0) + CDP-DG(18:1(9Z)/20:4(5Z,8Z,11Z,14Z)) => CL(16:0/16:0/18:1(9Z)/20:4(5Z,8Z,11Z,14Z)) + Cytidine monophosphate
PG(16:0/16:0) + CDP-DG(18:1(9Z)/20:4(8Z,11Z,14Z,17Z)) => CL(16:0/16:0/18:1(9Z)/20:4(8Z,11Z,14Z,17Z)) + Cytidine monophosphate
PG(16:0/16:0) + CDP-DG(18:1(9Z)/22:0) => CL(16:0/16:0/18:1(9Z)/22:0) + Cytidine monophosphate
PG(16:0/16:0) + CDP-DG(18:1(9Z)/22:1(13Z)) => CL(16:0/16:0/18:1(9Z)/22:1(13Z)) + Cytidine monophosphate
PG(16:0/16:0) + CDP-DG(18:1(11Z)/18:1(11Z)) => CL(16:0/16:0/18:1(11Z)/18:1(11Z)) + Cytidine monophosphate
PG(16:0/16:0) + CDP-DG(18:1(11Z)/18:2(9Z,12Z)) => CL(16:0/16:0/18:1(11Z)/18:2(9Z,12Z)) + Cytidine monophosphate
PG(16:0/16:0) + CDP-DG(18:1(11Z)/18:3(9Z,12Z,15Z)) => CL(16:0/16:0/18:1(11Z)/18:3(9Z,12Z,15Z)) + Cytidine monophosphate
PG(16:0/16:0) + CDP-DG(18:1(11Z)/20:0) => CL(16:0/16:0/18:1(11Z)/20:0) + Cytidine monophosphate
PG(16:0/16:0) + CDP-DG(18:1(11Z)/20:1(11Z)) => CL(16:0/16:0/18:1(11Z)/20:1(11Z)) + Cytidine monophosphate
PG(16:0/16:0) + CDP-DG(18:1(11Z)/20:4(5Z,8Z,11Z,14Z)) => CL(16:0/16:0/18:1(11Z)/20:4(5Z,8Z,11Z,14Z)) + Cytidine monophosphate
PG(16:0/16:0) + CDP-DG(18:1(11Z)/20:4(8Z,11Z,14Z,17Z)) => CL(16:0/16:0/18:1(11Z)/20:4(8Z,11Z,14Z,17Z)) + Cytidine monophosphate
PG(16:0/16:0) + CDP-DG(18:1(11Z)/22:0) => CL(16:0/16:0/18:1(11Z)/22:0) + Cytidine monophosphate
PG(16:0/16:0) + CDP-DG(18:1(11Z)/22:1(13Z)) => CL(16:0/16:0/18:1(11Z)/22:1(13Z)) + Cytidine monophosphate
PG(16:0/16:0) + CDP-DG(18:2(9Z,12Z)/18:2(9Z,12Z)) => CL(16:0/16:0/18:2(9Z,12Z)/18:2(9Z,12Z)) + Cytidine monophosphate
PG(16:0/16:0) + CDP-DG(18:2(9Z,12Z)/18:3(9Z,12Z,15Z)) => CL(16:0/16:0/18:2(9Z,12Z)/18:3(9Z,12Z,15Z)) + Cytidine monophosphate
PG(16:0/16:0) + CDP-DG(18:2(9Z,12Z)/20:0) => CL(16:0/16:0/18:2(9Z,12Z)/20:0) + Cytidine monophosphate
PG(16:0/16:0) + CDP-DG(18:2(9Z,12Z)/20:1(11Z)) => CL(16:0/16:0/18:2(9Z,12Z)/20:1(11Z)) + Cytidine monophosphate
PG(16:0/16:0) + CDP-DG(18:2(9Z,12Z)/20:4(5Z,8Z,11Z,14Z)) => CL(16:0/16:0/18:2(9Z,12Z)/20:4(5Z,8Z,11Z,14Z)) + Cytidine monophosphate
PG(16:0/16:0) + CDP-DG(18:2(9Z,12Z)/20:4(8Z,11Z,14Z,17Z)) => CL(16:0/16:0/18:2(9Z,12Z)/20:4(8Z,11Z,14Z,17Z)) + Cytidine monophosphate
PG(16:0/16:0) + CDP-DG(18:2(9Z,12Z)/22:0) => CL(16:0/16:0/18:2(9Z,12Z)/22:0) + Cytidine monophosphate
PG(16:0/16:0) + CDP-DG(18:2(9Z,12Z)/22:1(13Z)) => CL(16:0/16:0/18:2(9Z,12Z)/22:1(13Z)) + Cytidine monophosphate
PG(16:0/16:0) + CDP-DG(18:3(9Z,12Z,15Z)/18:3(9Z,12Z,15Z)) => CL(16:0/16:0/18:3(9Z,12Z,15Z)/18:3(9Z,12Z,15Z)) + Cytidine monophosphate
PG(16:0/16:0) + CDP-DG(18:3(9Z,12Z,15Z)/20:0) => CL(16:0/16:0/18:3(9Z,12Z,15Z)/20:0) + Cytidine monophosphate
PG(16:0/16:0) + CDP-DG(18:3(9Z,12Z,15Z)/20:1(11Z)) => CL(16:0/16:0/18:3(9Z,12Z,15Z)/20:1(11Z)) + Cytidine monophosphate
PG(16:0/16:0) + CDP-DG(18:3(9Z,12Z,15Z)/20:4(5Z,8Z,11Z,14Z)) => CL(16:0/16:0/18:3(9Z,12Z,15Z)/20:4(5Z,8Z,11Z,14Z)) + Cytidine monophosphate
PG(16:0/16:0) + CDP-DG(18:3(9Z,12Z,15Z)/20:4(8Z,11Z,14Z,17Z)) => CL(16:0/16:0/18:3(9Z,12Z,15Z)/20:4(8Z,11Z,14Z,17Z)) + Cytidine monophosphate
PG(16:0/16:0) + CDP-DG(18:3(9Z,12Z,15Z)/22:0) => CL(16:0/16:0/18:3(9Z,12Z,15Z)/22:0) + Cytidine monophosphate
PG(16:0/16:0) + CDP-DG(18:3(9Z,12Z,15Z)/22:1(13Z)) => CL(16:0/16:0/18:3(9Z,12Z,15Z)/22:1(13Z)) + Cytidine monophosphate
PG(16:0/16:0) + CDP-DG(20:0/20:0) => CL(16:0/16:0/20:0/20:0) + Cytidine monophosphate
PG(16:0/16:0) + CDP-DG(20:0/20:1(11Z)) => CL(16:0/16:0/20:0/20:1(11Z)) + Cytidine monophosphate
PG(16:0/16:0) + CDP-DG(20:0/20:4(5Z,8Z,11Z,14Z)) => CL(16:0/16:0/20:0/20:4(5Z,8Z,11Z,14Z)) + Cytidine monophosphate
PG(16:0/16:0) + CDP-DG(20:0/20:4(8Z,11Z,14Z,17Z)) => CL(16:0/16:0/20:0/20:4(8Z,11Z,14Z,17Z)) + Cytidine monophosphate
PG(16:0/16:0) + CDP-DG(20:0/22:0) => CL(16:0/16:0/20:0/22:0) + Cytidine monophosphate
PG(16:0/16:0) + CDP-DG(20:0/22:1(13Z)) => CL(16:0/16:0/20:0/22:1(13Z)) + Cytidine monophosphate
PG(16:0/16:0) + CDP-DG(20:1(11Z)/20:1(11Z)) => CL(16:0/16:0/20:1(11Z)/20:1(11Z)) + Cytidine monophosphate
PG(16:0/16:0) + CDP-DG(20:1(11Z)/20:4(5Z,8Z,11Z,14Z)) => CL(16:0/16:0/20:1(11Z)/20:4(5Z,8Z,11Z,14Z)) + Cytidine monophosphate
PG(16:0/16:0) + CDP-DG(20:1(11Z)/20:4(8Z,11Z,14Z,17Z)) => CL(16:0/16:0/20:1(11Z)/20:4(8Z,11Z,14Z,17Z)) + Cytidine monophosphate
PG(16:0/16:0) + CDP-DG(20:1(11Z)/22:0) => CL(16:0/16:0/20:1(11Z)/22:0) + Cytidine monophosphate
PG(16:0/16:0) + CDP-DG(20:1(11Z)/22:1(13Z)) => CL(16:0/16:0/20:1(11Z)/22:1(13Z)) + Cytidine monophosphate
PG(16:0/16:0) + CDP-DG(20:4(5Z,8Z,11Z,14Z)/20:4(5Z,8Z,11Z,14Z)) => CL(16:0/16:0/20:4(5Z,8Z,11Z,14Z)/20:4(5Z,8Z,11Z,14Z)) + Cytidine monophosphate
PG(16:0/16:0) + CDP-DG(20:4(5Z,8Z,11Z,14Z)/20:4(8Z,11Z,14Z,17Z)) => CL(16:0/16:0/20:4(5Z,8Z,11Z,14Z)/20:4(8Z,11Z,14Z,17Z)) + Cytidine monophosphate
PG(16:0/16:0) + CDP-DG(20:4(5Z,8Z,11Z,14Z)/22:0) => CL(16:0/16:0/20:4(5Z,8Z,11Z,14Z)/22:0) + Cytidine monophosphate
PG(16:0/16:0) + CDP-DG(20:4(5Z,8Z,11Z,14Z)/22:1(13Z)) => CL(16:0/16:0/20:4(5Z,8Z,11Z,14Z)/22:1(13Z)) + Cytidine monophosphate
PG(16:0/16:0) + CDP-DG(20:4(8Z,11Z,14Z,17Z)/20:4(8Z,11Z,14Z,17Z)) => CL(16:0/16:0/20:4(8Z,11Z,14Z,17Z)/20:4(8Z,11Z,14Z,17Z)) + Cytidine monophosphate
PG(16:0/16:0) + CDP-DG(20:4(8Z,11Z,14Z,17Z)/22:0) => CL(16:0/16:0/20:4(8Z,11Z,14Z,17Z)/22:0) + Cytidine monophosphate
PG(16:0/16:0) + CDP-DG(20:4(8Z,11Z,14Z,17Z)/22:1(13Z)) => CL(16:0/16:0/20:4(8Z,11Z,14Z,17Z)/22:1(13Z)) + Cytidine monophosphate
PG(16:0/16:0) + CDP-DG(22:0/22:0) => CL(16:0/16:0/22:0/22:0) + Cytidine monophosphate
PG(16:0/16:0) + CDP-DG(22:0/22:1(13Z)) => CL(16:0/16:0/22:0/22:1(13Z)) + Cytidine monophosphate
PG(16:0/16:0) + CDP-DG(22:1(13Z)/22:1(13Z)) => CL(16:0/16:0/22:1(13Z)/22:1(13Z)) + Cytidine monophosphate
PG(16:0/16:1(9Z)) + CDP-DG(16:1(9Z)/16:1(9Z)) => CL(16:0/16:1(9Z)/16:1(9Z)/16:1(9Z)) + Cytidine monophosphate
PG(16:0/16:1(9Z)) + CDP-DG(16:1(9Z)/18:0) => CL(16:0/16:1(9Z)/16:1(9Z)/18:0) + Cytidine monophosphate
PG(16:0/16:1(9Z)) + CDP-DG(16:1(9Z)/18:1(9Z)) => CL(16:0/16:1(9Z)/16:1(9Z)/18:1(9Z)) + Cytidine monophosphate
PG(16:0/16:1(9Z)) + CDP-DG(16:1(9Z)/18:1(11Z)) => CL(16:0/16:1(9Z)/16:1(9Z)/18:1(11Z)) + Cytidine monophosphate
PG(16:0/16:1(9Z)) + CDP-DG(16:1(9Z)/18:2(9Z,12Z)) => CL(16:0/16:1(9Z)/16:1(9Z)/18:2(9Z,12Z)) + Cytidine monophosphate
PG(16:0/16:1(9Z)) + CDP-DG(16:1(9Z)/18:3(9Z,12Z,15Z)) => CL(16:0/16:1(9Z)/16:1(9Z)/18:3(9Z,12Z,15Z)) + Cytidine monophosphate
PG(16:0/16:1(9Z)) + CDP-DG(16:1(9Z)/20:0) => CL(16:0/16:1(9Z)/16:1(9Z)/20:0) + Cytidine monophosphate
PG(16:0/16:1(9Z)) + CDP-DG(16:1(9Z)/20:1(11Z)) => CL(16:0/16:1(9Z)/16:1(9Z)/20:1(11Z)) + Cytidine monophosphate
PG(16:0/16:1(9Z)) + CDP-DG(16:1(9Z)/20:4(5Z,8Z,11Z,14Z)) => CL(16:0/16:1(9Z)/16:1(9Z)/20:4(5Z,8Z,11Z,14Z)) + Cytidine monophosphate
PG(16:0/16:1(9Z)) + CDP-DG(16:1(9Z)/20:4(8Z,11Z,14Z,17Z)) => CL(16:0/16:1(9Z)/16:1(9Z)/20:4(8Z,11Z,14Z,17Z)) + Cytidine monophosphate
PG(16:0/16:1(9Z)) + CDP-DG(16:1(9Z)/22:0) => CL(16:0/16:1(9Z)/16:1(9Z)/22:0) + Cytidine monophosphate
PG(16:0/16:1(9Z)) + CDP-DG(16:1(9Z)/22:1(13Z)) => CL(16:0/16:1(9Z)/16:1(9Z)/22:1(13Z)) + Cytidine monophosphate
PG(16:0/16:1(9Z)) + CDP-DG(18:0/18:0) => CL(16:0/16:1(9Z)/18:0/18:0) + Cytidine monophosphate
PG(16:0/16:1(9Z)) + CDP-DG(18:0/18:1(9Z)) => CL(16:0/16:1(9Z)/18:0/18:1(9Z)) + Cytidine monophosphate
PG(16:0/16:1(9Z)) + CDP-DG(18:0/18:1(11Z)) => CL(16:0/16:1(9Z)/18:0/18:1(11Z)) + Cytidine monophosphate
PG(16:0/16:1(9Z)) + CDP-DG(18:0/18:2(9Z,12Z)) => CL(16:0/16:1(9Z)/18:0/18:2(9Z,12Z)) + Cytidine monophosphate
PG(16:0/16:1(9Z)) + CDP-DG(18:0/18:3(9Z,12Z,15Z)) => CL(16:0/16:1(9Z)/18:0/18:3(9Z,12Z,15Z)) + Cytidine monophosphate
PG(16:0/16:1(9Z)) + CDP-DG(18:0/20:0) => CL(16:0/16:1(9Z)/18:0/20:0) + Cytidine monophosphate
PG(16:0/16:1(9Z)) + CDP-DG(18:0/20:1(11Z)) => CL(16:0/16:1(9Z)/18:0/20:1(11Z)) + Cytidine monophosphate
PG(16:0/16:1(9Z)) + CDP-DG(18:0/20:4(5Z,8Z,11Z,14Z)) => CL(16:0/16:1(9Z)/18:0/20:4(5Z,8Z,11Z,14Z)) + Cytidine monophosphate
PG(16:0/16:1(9Z)) + CDP-DG(18:0/20:4(8Z,11Z,14Z,17Z)) => CL(16:0/16:1(9Z)/18:0/20:4(8Z,11Z,14Z,17Z)) + Cytidine monophosphate
PG(16:0/16:1(9Z)) + CDP-DG(18:0/22:0) => CL(16:0/16:1(9Z)/18:0/22:0) + Cytidine monophosphate
PG(16:0/16:1(9Z)) + CDP-DG(18:0/22:1(13Z)) => CL(16:0/16:1(9Z)/18:0/22:1(13Z)) + Cytidine monophosphate
PG(16:0/16:1(9Z)) + CDP-DG(18:1(9Z)/18:1(9Z)) => CL(16:0/16:1(9Z)/18:1(9Z)/18:1(9Z)) + Cytidine monophosphate
PG(16:0/16:1(9Z)) + CDP-DG(18:1(9Z)/18:1(11Z)) => CL(16:0/16:1(9Z)/18:1(9Z)/18:1(11Z)) + Cytidine monophosphate
PG(16:0/16:1(9Z)) + CDP-DG(18:1(9Z)/18:2(9Z,12Z)) => CL(16:0/16:1(9Z)/18:1(9Z)/18:2(9Z,12Z)) + Cytidine monophosphate
PG(16:0/16:1(9Z)) + CDP-DG(18:1(9Z)/18:3(9Z,12Z,15Z)) => CL(16:0/16:1(9Z)/18:1(9Z)/18:3(9Z,12Z,15Z)) + Cytidine monophosphate
PG(16:0/16:1(9Z)) + CDP-DG(18:1(9Z)/20:0) => CL(16:0/16:1(9Z)/18:1(9Z)/20:0) + Cytidine monophosphate
PG(16:0/16:1(9Z)) + CDP-DG(18:1(9Z)/20:1(11Z)) => CL(16:0/16:1(9Z)/18:1(9Z)/20:1(11Z)) + Cytidine monophosphate
PG(16:0/16:1(9Z)) + CDP-DG(18:1(9Z)/20:4(5Z,8Z,11Z,14Z)) => CL(16:0/16:1(9Z)/18:1(9Z)/20:4(5Z,8Z,11Z,14Z)) + Cytidine monophosphate
PG(16:0/16:1(9Z)) + CDP-DG(18:1(9Z)/20:4(8Z,11Z,14Z,17Z)) => CL(16:0/16:1(9Z)/18:1(9Z)/20:4(8Z,11Z,14Z,17Z)) + Cytidine monophosphate
PG(16:0/16:1(9Z)) + CDP-DG(18:1(9Z)/22:0) => CL(16:0/16:1(9Z)/18:1(9Z)/22:0) + Cytidine monophosphate
PG(16:0/16:1(9Z)) + CDP-DG(18:1(9Z)/22:1(13Z)) => CL(16:0/16:1(9Z)/18:1(9Z)/22:1(13Z)) + Cytidine monophosphate
PG(16:0/16:1(9Z)) + CDP-DG(18:1(11Z)/18:1(11Z)) => CL(16:0/16:1(9Z)/18:1(11Z)/18:1(11Z)) + Cytidine monophosphate
PG(16:0/16:1(9Z)) + CDP-DG(18:1(11Z)/18:2(9Z,12Z)) => CL(16:0/16:1(9Z)/18:1(11Z)/18:2(9Z,12Z)) + Cytidine monophosphate
PG(16:0/16:1(9Z)) + CDP-DG(18:1(11Z)/18:3(9Z,12Z,15Z)) => CL(16:0/16:1(9Z)/18:1(11Z)/18:3(9Z,12Z,15Z)) + Cytidine monophosphate
PG(16:0/16:1(9Z)) + CDP-DG(18:1(11Z)/20:0) => CL(16:0/16:1(9Z)/18:1(11Z)/20:0) + Cytidine monophosphate
PG(16:0/16:1(9Z)) + CDP-DG(18:1(11Z)/20:1(11Z)) => CL(16:0/16:1(9Z)/18:1(11Z)/20:1(11Z)) + Cytidine monophosphate
PG(16:0/16:1(9Z)) + CDP-DG(18:1(11Z)/20:4(5Z,8Z,11Z,14Z)) => CL(16:0/16:1(9Z)/18:1(11Z)/20:4(5Z,8Z,11Z,14Z)) + Cytidine monophosphate
PG(16:0/16:1(9Z)) + CDP-DG(18:1(11Z)/20:4(8Z,11Z,14Z,17Z)) => CL(16:0/16:1(9Z)/18:1(11Z)/20:4(8Z,11Z,14Z,17Z)) + Cytidine monophosphate
PG(16:0/16:1(9Z)) + CDP-DG(18:1(11Z)/22:0) => CL(16:0/16:1(9Z)/18:1(11Z)/22:0) + Cytidine monophosphate
PG(16:0/16:1(9Z)) + CDP-DG(18:1(11Z)/22:1(13Z)) => CL(16:0/16:1(9Z)/18:1(11Z)/22:1(13Z)) + Cytidine monophosphate
PG(16:0/16:1(9Z)) + CDP-DG(18:2(9Z,12Z)/18:2(9Z,12Z)) => CL(16:0/16:1(9Z)/18:2(9Z,12Z)/18:2(9Z,12Z)) + Cytidine monophosphate
PG(16:0/16:1(9Z)) + CDP-DG(18:2(9Z,12Z)/18:3(9Z,12Z,15Z)) => CL(16:0/16:1(9Z)/18:2(9Z,12Z)/18:3(9Z,12Z,15Z)) + Cytidine monophosphate
PG(16:0/16:1(9Z)) + CDP-DG(18:2(9Z,12Z)/20:0) => CL(16:0/16:1(9Z)/18:2(9Z,12Z)/20:0) + Cytidine monophosphate
PG(16:0/16:1(9Z)) + CDP-DG(18:2(9Z,12Z)/20:1(11Z)) => CL(16:0/16:1(9Z)/18:2(9Z,12Z)/20:1(11Z)) + Cytidine monophosphate
PG(16:0/16:1(9Z)) + CDP-DG(18:2(9Z,12Z)/20:4(5Z,8Z,11Z,14Z)) => CL(16:0/16:1(9Z)/18:2(9Z,12Z)/20:4(5Z,8Z,11Z,14Z)) + Cytidine monophosphate
PG(16:0/16:1(9Z)) + CDP-DG(18:2(9Z,12Z)/20:4(8Z,11Z,14Z,17Z)) => CL(16:0/16:1(9Z)/18:2(9Z,12Z)/20:4(8Z,11Z,14Z,17Z)) + Cytidine monophosphate
PG(16:0/16:1(9Z)) + CDP-DG(18:2(9Z,12Z)/22:0) => CL(16:0/16:1(9Z)/18:2(9Z,12Z)/22:0) + Cytidine monophosphate
PG(16:0/16:1(9Z)) + CDP-DG(18:2(9Z,12Z)/22:1(13Z)) => CL(16:0/16:1(9Z)/18:2(9Z,12Z)/22:1(13Z)) + Cytidine monophosphate
PG(16:0/16:1(9Z)) + CDP-DG(18:3(9Z,12Z,15Z)/18:3(9Z,12Z,15Z)) => CL(16:0/16:1(9Z)/18:3(9Z,12Z,15Z)/18:3(9Z,12Z,15Z)) + Cytidine monophosphate
PG(16:0/16:1(9Z)) + CDP-DG(18:3(9Z,12Z,15Z)/20:0) => CL(16:0/16:1(9Z)/18:3(9Z,12Z,15Z)/20:0) + Cytidine monophosphate
PG(16:0/16:1(9Z)) + CDP-DG(18:3(9Z,12Z,15Z)/20:1(11Z)) => CL(16:0/16:1(9Z)/18:3(9Z,12Z,15Z)/20:1(11Z)) + Cytidine monophosphate
PG(16:0/16:1(9Z)) + CDP-DG(18:3(9Z,12Z,15Z)/20:4(5Z,8Z,11Z,14Z)) => CL(16:0/16:1(9Z)/18:3(9Z,12Z,15Z)/20:4(5Z,8Z,11Z,14Z)) + Cytidine monophosphate
PG(16:0/16:1(9Z)) + CDP-DG(18:3(9Z,12Z,15Z)/20:4(8Z,11Z,14Z,17Z)) => CL(16:0/16:1(9Z)/18:3(9Z,12Z,15Z)/20:4(8Z,11Z,14Z,17Z)) + Cytidine monophosphate
PG(16:0/16:1(9Z)) + CDP-DG(18:3(9Z,12Z,15Z)/22:0) => CL(16:0/16:1(9Z)/18:3(9Z,12Z,15Z)/22:0) + Cytidine monophosphate
PG(16:0/16:1(9Z)) + CDP-DG(18:3(9Z,12Z,15Z)/22:1(13Z)) => CL(16:0/16:1(9Z)/18:3(9Z,12Z,15Z)/22:1(13Z)) + Cytidine monophosphate
PG(16:0/16:1(9Z)) + CDP-DG(20:0/20:0) => CL(16:0/16:1(9Z)/20:0/20:0) + Cytidine monophosphate
PG(16:0/16:1(9Z)) + CDP-DG(20:0/20:1(11Z)) => CL(16:0/16:1(9Z)/20:0/20:1(11Z)) + Cytidine monophosphate
PG(16:0/16:1(9Z)) + CDP-DG(20:0/20:4(5Z,8Z,11Z,14Z)) => CL(16:0/16:1(9Z)/20:0/20:4(5Z,8Z,11Z,14Z)) + Cytidine monophosphate
PG(16:0/16:1(9Z)) + CDP-DG(20:0/20:4(8Z,11Z,14Z,17Z)) => CL(16:0/16:1(9Z)/20:0/20:4(8Z,11Z,14Z,17Z)) + Cytidine monophosphate
PG(16:0/16:1(9Z)) + CDP-DG(20:0/22:0) => CL(16:0/16:1(9Z)/20:0/22:0) + Cytidine monophosphate
PG(16:0/16:1(9Z)) + CDP-DG(20:0/22:1(13Z)) => CL(16:0/16:1(9Z)/20:0/22:1(13Z)) + Cytidine monophosphate
PG(16:0/16:1(9Z)) + CDP-DG(20:1(11Z)/20:1(11Z)) => CL(16:0/16:1(9Z)/20:1(11Z)/20:1(11Z)) + Cytidine monophosphate
PG(16:0/16:1(9Z)) + CDP-DG(20:1(11Z)/20:4(5Z,8Z,11Z,14Z)) => CL(16:0/16:1(9Z)/20:1(11Z)/20:4(5Z,8Z,11Z,14Z)) + Cytidine monophosphate
PG(16:0/16:1(9Z)) + CDP-DG(20:1(11Z)/20:4(8Z,11Z,14Z,17Z)) => CL(16:0/16:1(9Z)/20:1(11Z)/20:4(8Z,11Z,14Z,17Z)) + Cytidine monophosphate
PG(16:0/16:1(9Z)) + CDP-DG(20:1(11Z)/22:0) => CL(16:0/16:1(9Z)/20:1(11Z)/22:0) + Cytidine monophosphate
PG(16:0/16:1(9Z)) + CDP-DG(20:1(11Z)/22:1(13Z)) => CL(16:0/16:1(9Z)/20:1(11Z)/22:1(13Z)) + Cytidine monophosphate
PG(16:0/16:1(9Z)) + CDP-DG(20:4(5Z,8Z,11Z,14Z)/20:4(5Z,8Z,11Z,14Z)) => CL(16:0/16:1(9Z)/20:4(5Z,8Z,11Z,14Z)/20:4(5Z,8Z,11Z,14Z)) + Cytidine monophosphate
PG(16:0/16:1(9Z)) + CDP-DG(20:4(5Z,8Z,11Z,14Z)/20:4(8Z,11Z,14Z,17Z)) => CL(16:0/16:1(9Z)/20:4(5Z,8Z,11Z,14Z)/20:4(8Z,11Z,14Z,17Z)) + Cytidine monophosphate
PG(16:0/16:1(9Z)) + CDP-DG(20:4(5Z,8Z,11Z,14Z)/22:0) => CL(16:0/16:1(9Z)/20:4(5Z,8Z,11Z,14Z)/22:0) + Cytidine monophosphate
PG(16:0/16:1(9Z)) + CDP-DG(20:4(5Z,8Z,11Z,14Z)/22:1(13Z)) => CL(16:0/16:1(9Z)/20:4(5Z,8Z,11Z,14Z)/22:1(13Z)) + Cytidine monophosphate
PG(16:0/16:1(9Z)) + CDP-DG(20:4(8Z,11Z,14Z,17Z)/20:4(8Z,11Z,14Z,17Z)) => CL(16:0/16:1(9Z)/20:4(8Z,11Z,14Z,17Z)/20:4(8Z,11Z,14Z,17Z)) + Cytidine monophosphate
PG(16:0/16:1(9Z)) + CDP-DG(20:4(8Z,11Z,14Z,17Z)/22:0) => CL(16:0/16:1(9Z)/20:4(8Z,11Z,14Z,17Z)/22:0) + Cytidine monophosphate
PG(16:0/16:1(9Z)) + CDP-DG(20:4(8Z,11Z,14Z,17Z)/22:1(13Z)) => CL(16:0/16:1(9Z)/20:4(8Z,11Z,14Z,17Z)/22:1(13Z)) + Cytidine monophosphate
PG(16:0/16:1(9Z)) + CDP-DG(22:0/22:0) => CL(16:0/16:1(9Z)/22:0/22:0) + Cytidine monophosphate
PG(16:0/16:1(9Z)) + CDP-DG(22:0/22:1(13Z)) => CL(16:0/16:1(9Z)/22:0/22:1(13Z)) + Cytidine monophosphate
PG(16:0/16:1(9Z)) + CDP-DG(22:1(13Z)/22:1(13Z)) => CL(16:0/16:1(9Z)/22:1(13Z)/22:1(13Z)) + Cytidine monophosphate
PG(16:0/18:0) + CDP-DG(18:0/18:0) => CL(16:0/18:0/18:0/18:0) + Cytidine monophosphate
PG(16:0/18:0) + CDP-DG(18:0/18:1(9Z)) => CL(16:0/18:0/18:0/18:1(9Z)) + Cytidine monophosphate
PG(16:0/18:0) + CDP-DG(18:0/18:1(11Z)) => CL(16:0/18:0/18:0/18:1(11Z)) + Cytidine monophosphate
PG(16:0/18:0) + CDP-DG(18:0/18:2(9Z,12Z)) => CL(16:0/18:0/18:0/18:2(9Z,12Z)) + Cytidine monophosphate
PG(16:0/18:0) + CDP-DG(18:0/18:3(9Z,12Z,15Z)) => CL(16:0/18:0/18:0/18:3(9Z,12Z,15Z)) + Cytidine monophosphate
PG(16:0/18:0) + CDP-DG(18:0/20:0) => CL(16:0/18:0/18:0/20:0) + Cytidine monophosphate
PG(16:0/18:0) + CDP-DG(18:0/20:1(11Z)) => CL(16:0/18:0/18:0/20:1(11Z)) + Cytidine monophosphate
PG(16:0/18:0) + CDP-DG(18:0/20:4(5Z,8Z,11Z,14Z)) => CL(16:0/18:0/18:0/20:4(5Z,8Z,11Z,14Z)) + Cytidine monophosphate
PG(16:0/18:0) + CDP-DG(18:0/20:4(8Z,11Z,14Z,17Z)) => CL(16:0/18:0/18:0/20:4(8Z,11Z,14Z,17Z)) + Cytidine monophosphate
PG(16:0/18:0) + CDP-DG(18:0/22:0) => CL(16:0/18:0/18:0/22:0) + Cytidine monophosphate
PG(16:0/18:0) + CDP-DG(18:0/22:1(13Z)) => CL(16:0/18:0/18:0/22:1(13Z)) + Cytidine monophosphate
PG(16:0/18:0) + CDP-DG(18:1(9Z)/18:1(9Z)) => CL(16:0/18:0/18:1(9Z)/18:1(9Z)) + Cytidine monophosphate
PG(16:0/18:0) + CDP-DG(18:1(9Z)/18:1(11Z)) => CL(16:0/18:0/18:1(9Z)/18:1(11Z)) + Cytidine monophosphate
PG(16:0/18:0) + CDP-DG(18:1(9Z)/18:2(9Z,12Z)) => CL(16:0/18:0/18:1(9Z)/18:2(9Z,12Z)) + Cytidine monophosphate
PG(16:0/18:0) + CDP-DG(18:1(9Z)/18:3(9Z,12Z,15Z)) => CL(16:0/18:0/18:1(9Z)/18:3(9Z,12Z,15Z)) + Cytidine monophosphate
PG(16:0/18:0) + CDP-DG(18:1(9Z)/20:0) => CL(16:0/18:0/18:1(9Z)/20:0) + Cytidine monophosphate
PG(16:0/18:0) + CDP-DG(18:1(9Z)/20:1(11Z)) => CL(16:0/18:0/18:1(9Z)/20:1(11Z)) + Cytidine monophosphate
PG(16:0/18:0) + CDP-DG(18:1(9Z)/20:4(5Z,8Z,11Z,14Z)) => CL(16:0/18:0/18:1(9Z)/20:4(5Z,8Z,11Z,14Z)) + Cytidine monophosphate
PG(16:0/18:0) + CDP-DG(18:1(9Z)/20:4(8Z,11Z,14Z,17Z)) => CL(16:0/18:0/18:1(9Z)/20:4(8Z,11Z,14Z,17Z)) + Cytidine monophosphate
PG(16:0/18:0) + CDP-DG(18:1(9Z)/22:0) => CL(16:0/18:0/18:1(9Z)/22:0) + Cytidine monophosphate
PG(16:0/18:0) + CDP-DG(18:1(9Z)/22:1(13Z)) => CL(16:0/18:0/18:1(9Z)/22:1(13Z)) + Cytidine monophosphate
PG(16:0/18:0) + CDP-DG(18:1(11Z)/18:1(11Z)) => CL(16:0/18:0/18:1(11Z)/18:1(11Z)) + Cytidine monophosphate
PG(16:0/18:0) + CDP-DG(18:1(11Z)/18:2(9Z,12Z)) => CL(16:0/18:0/18:1(11Z)/18:2(9Z,12Z)) + Cytidine monophosphate
PG(16:0/18:0) + CDP-DG(18:1(11Z)/18:3(9Z,12Z,15Z)) => CL(16:0/18:0/18:1(11Z)/18:3(9Z,12Z,15Z)) + Cytidine monophosphate
PG(16:0/18:0) + CDP-DG(18:1(11Z)/20:0) => CL(16:0/18:0/18:1(11Z)/20:0) + Cytidine monophosphate
PG(16:0/18:0) + CDP-DG(18:1(11Z)/20:1(11Z)) => CL(16:0/18:0/18:1(11Z)/20:1(11Z)) + Cytidine monophosphate
PG(16:0/18:0) + CDP-DG(18:1(11Z)/20:4(5Z,8Z,11Z,14Z)) => CL(16:0/18:0/18:1(11Z)/20:4(5Z,8Z,11Z,14Z)) + Cytidine monophosphate

Enzyme or complex: Cardiolipin synthase (Probable cardiolipin synthase (CMP-forming), CLS, UniProt Q9VBN4) (part 11 of 20)